One subsystem of A3R04 (sirno/niche_expansion_data), a genome-scale metabolic model of an organism or community that the file does not name: 29 reactions and 19 genes.
The model file names no subsystems; reactions are grouped by the subsystem or pathway that their identifiers have in BiGG, VMH, KEGG or MetaCyc, so a group may be only a fragment of its pathway.

reaction | equation | compartment | EC | gene rule | PMID
L-alanyl-gamma-glutamate epimerase | L-alanine-D-glutamate <-> L-alanine-L-glutamate | cytosol | 5.1.1.20 | SEED_fig_6666666_289163_peg_3374 | -
L-alanyl-gamma-L-glutamate peptidase | L-alanine-L-glutamate + H2O -> L-Alanine + L-Glutamate | cytosol | 3.4.13.18 | - | -
Murein D,D-endopeptidase (murein4px4px4p) (periplasm) | H2O + Three disacharide linked murein units (tetrapeptide crosslinked tetrapeptide (A2pm->D-ala) & tetrapeptide corsslinked tetrapeptide (A2pm->D-ala)) (middle of chain) -> Three disacharide linked murein units (tetrapeptide crosslinked tetrapeptide (A2pm->D-ala), one uncrosslinked tetrapaptide) (middle of chain) | periplasm | - | - | -
Murein lytic transglycosylase (murein4px4p4p) (periplasm) | Three disacharide linked murein units (tetrapeptide crosslinked tetrapeptide (A2pm->D-ala), one uncrosslinked tetrapaptide) (middle of chain) -> N-Acetyl-D-glucosamine(anhydrous)N-Acetylmuramyl-tetrapeptide + Two disacharide linked murein units, tetrapeptide corsslinked tetrapeptide (A2pm->D-ala) (middle of chain) | periplasm | - | SEED_fig_6666666_289163_peg_132 or SEED_fig_6666666_289163_peg_1364 or SEED_fig_6666666_289163_peg_2024 or SEED_fig_6666666_289163_peg_2279 or SEED_fig_6666666_289163_peg_3518 | -
N-Acetyl-D-glucosamine(anhydrous)N-Acetylmuramyl-tetrapeptide amidase (periplasm) | N-Acetyl-D-glucosamine(anhydrous)N-Acetylmuramyl-tetrapeptide + H2O -> L-alanine-D-glutamate-meso-2,6-diaminoheptanedioate-D-alanine + N-Acetyl-D-glucosamine(anhydrous)N-Acetylmuramic acid | periplasm | - | SEED_fig_6666666_289163_peg_3621 | -
Tetrapeptide (LalaDgluMdapDala) transport via ABC system (periplasm) | ATP [cytosol] + H2O [cytosol] + L-alanine-D-glutamate-meso-2,6-diaminoheptanedioate-D-alanine [periplasm] -> L-alanine-D-glutamate-meso-2,6-diaminoheptanedioate-D-alanine [cytosol] + ADP [cytosol] + H+ [cytosol] + Phosphate [cytosol] | several | - | SEED_fig_6666666_289163_peg_248 | -
UDP-N-acetylmuramate:L-alanyl-gamma-D-glutamyl-meso-diaminopimelate-D-alanine ligase | L-alanine-D-glutamate-meso-2,6-diaminoheptanedioate-D-alanine + ATP + UDP-N-acetylmuramate -> ADP + H+ + Phosphate + UDP-N-acetylmuramoyl-L-alanyl-D-gamma-glutamyl-meso-2,6-diaminopimelate-D-alanine | cytosol | - | SEED_fig_6666666_289163_peg_3690 | -
UDP-N-acetylmuramoyl-L-alanyl-D-gamma-glutamyl-meso-2,6-diaminopimelate-D-alanine L,D-carboxypeptidase | H2O + UDP-N-acetylmuramoyl-L-alanyl-D-gamma-glutamyl-meso-2,6-diaminopimelate-D-alanine -> D-Alanine + UDP-N-acetylmuramoyl-L-alanyl-D-gamma-glutamyl-meso-2,6-diaminopimelate | cytosol | - | - | -
GlcNAc-anhMurNAc transport in via proton symport (periplasm) | N-Acetyl-D-glucosamine(anhydrous)N-Acetylmuramic acid [periplasm] + H+ [periplasm] -> N-Acetyl-D-glucosamine(anhydrous)N-Acetylmuramic acid [cytosol] + H+ [cytosol] | several | - | - | -
N-Acetyl-D-glucosamine(anhydrous)N-Acetylmuramyl beta -1,4-N-acetylglucosaminidase | N-Acetyl-D-glucosamine(anhydrous)N-Acetylmuramic acid + H2O -> N-Acetyl-D-glucosamine + 1,6-anhydrous-N-Acetylmuramate | cytosol | - | SEED_fig_6666666_289163_peg_2056 | -
N-acetylglucosamine kinase | N-Acetyl-D-glucosamine + ATP -> N-Acetyl-D-glucosamine 6-phosphate + ADP + H+ | cytosol | 2.7.1.59 | - | -
1,6-anhydrous-N-Acetylmuramate kinase | 1,6-anhydrous-N-Acetylmuramate + ATP + H2O -> N-acetylmuramate 6-phosphate + ADP + H+ | cytosol | - | SEED_fig_6666666_289163_peg_2054 | -
GlcNAc-anhMurNAc tetrapeptide transport in via proton symport (periplasm) | N-Acetyl-D-glucosamine(anhydrous)N-Acetylmuramyl-tetrapeptide [periplasm] + H+ [periplasm] -> N-Acetyl-D-glucosamine(anhydrous)N-Acetylmuramyl-tetrapeptide [cytosol] + H+ [cytosol] | several | - | - | -
N-Acetyl-D-glucosamine(anhydrous)N-Acetylmuramyl-tetrapeptide amidase | N-Acetyl-D-glucosamine(anhydrous)N-Acetylmuramyl-tetrapeptide + H2O -> L-alanine-D-glutamate-meso-2,6-diaminoheptanedioate-D-alanine + N-Acetyl-D-glucosamine(anhydrous)N-Acetylmuramic acid | cytosol | - | SEED_fig_6666666_289163_peg_3666 or SEED_fig_6666666_289163_peg_4053 | -
N-Acetyl-D-glucosamine(anhydrous)N-Acetylmuramyl-tetrapeptide L,D-carboxypeptidase | N-Acetyl-D-glucosamine(anhydrous)N-Acetylmuramyl-tetrapeptide + H2O -> D-Alanine + N-Acetyl-D-glucosamine(anhydrous)N-Acetylmuramyl-tripeptide | cytosol | - | - | -
N-Acetyl-D-glucosamine(anhydrous)N-Acetylmuramyl-tripeptide amidase | N-Acetyl-D-glucosamine(anhydrous)N-Acetylmuramyl-tripeptide + H2O -> L-alanine-D-glutamate-meso-2,6-diaminoheptanedioate + N-Acetyl-D-glucosamine(anhydrous)N-Acetylmuramic acid | cytosol | - | SEED_fig_6666666_289163_peg_3666 or SEED_fig_6666666_289163_peg_4053 | -
UDP-N-acetylmuramate:L-alanyl-gamma-D-glutamyl-meso-diaminopimelate ligase | L-alanine-D-glutamate-meso-2,6-diaminoheptanedioate + ATP + UDP-N-acetylmuramate -> ADP + H+ + Phosphate + UDP-N-acetylmuramoyl-L-alanyl-D-gamma-glutamyl-meso-2,6-diaminopimelate | cytosol | - | SEED_fig_6666666_289163_peg_3690 | -
N-Acetyl-D-glucosamine(anhydrous)N-Acetylmuramyl-tripeptide beta -1,4-N-acetylglucosaminidase | N-Acetyl-D-glucosamine(anhydrous)N-Acetylmuramyl-tripeptide + H2O -> N-Acetyl-D-glucosamine + 1,6-anhydrous-N-Acetylmuramyl-tripeptide | cytosol | - | SEED_fig_6666666_289163_peg_2056 | -
Anhydrous-N-Acetylmuramyl-tripeptide amidase | 1,6-anhydrous-N-Acetylmuramyl-tripeptide + H2O -> L-alanine-D-glutamate-meso-2,6-diaminoheptanedioate + 1,6-anhydrous-N-Acetylmuramate | cytosol | - | SEED_fig_6666666_289163_peg_3666 or SEED_fig_6666666_289163_peg_4053 | -
N-Acetyl-D-glucosamine(anhydrous)N-Acetylmuramyl-tetrapeptide beta -1,4-N-acetylglucosaminidase | N-Acetyl-D-glucosamine(anhydrous)N-Acetylmuramyl-tetrapeptide + H2O -> N-Acetyl-D-glucosamine + 1,6-anhydrous-N-Acetylmuramyl-tetrapeptide | cytosol | - | SEED_fig_6666666_289163_peg_2056 | -
Anhydrous-N-Acetylmuramyl-tetrapeptide amidase | 1,6-anhydrous-N-Acetylmuramyl-tetrapeptide + H2O -> L-alanine-D-glutamate-meso-2,6-diaminoheptanedioate-D-alanine + 1,6-anhydrous-N-Acetylmuramate | cytosol | - | SEED_fig_6666666_289163_peg_3666 or SEED_fig_6666666_289163_peg_4053 | -
Murein D,D-endopeptidase (murein4px4p) (periplasm) | H2O + Two disacharide linked murein units, tetrapeptide corsslinked tetrapeptide (A2pm->D-ala) (middle of chain) -> Two linked disacharide tetrapeptide murein units (uncrosslinked, middle of chain) | periplasm | - | - | -
Murein lytic transglycosylase (murein4p4p) (periplasm) | Two linked disacharide tetrapeptide murein units (uncrosslinked, middle of chain) -> 2 N-Acetyl-D-glucosamine(anhydrous)N-Acetylmuramyl-tetrapeptide | periplasm | - | SEED_fig_6666666_289163_peg_132 or SEED_fig_6666666_289163_peg_1364 or SEED_fig_6666666_289163_peg_2024 or SEED_fig_6666666_289163_peg_2279 or SEED_fig_6666666_289163_peg_3518 | -
Murein L,D-endopeptidase (murein3px3p) (periplasm) | H2O + Two disacharide linked murein units, tripeptide crosslinked tripeptide (A2pm->A2pm) (middle of chain) -> Two linked disacharide tripeptide murein units (uncrosslinked, middle of chain) | periplasm | - | SEED_fig_6666666_289163_peg_1121 or SEED_fig_6666666_289163_peg_2354 or SEED_fig_6666666_289163_peg_2767 or SEED_fig_6666666_289163_peg_353 or SEED_fig_6666666_289163_peg_839 or SEED_fig_6666666_289163_peg_997 | -
Murein lytic transglycosylase (murein3p3p) (periplasm) | Two linked disacharide tripeptide murein units (uncrosslinked, middle of chain) -> 2 N-Acetyl-D-glucosamine(anhydrous)N-Acetylmuramyl-tripeptide | periplasm | - | SEED_fig_6666666_289163_peg_132 or SEED_fig_6666666_289163_peg_1364 or SEED_fig_6666666_289163_peg_2024 or SEED_fig_6666666_289163_peg_2279 or SEED_fig_6666666_289163_peg_3518 | -
N-Acetyl-D-glucosamine(anhydrous)N-Acetylmuramyl-tripeptide amidase (periplasm) | N-Acetyl-D-glucosamine(anhydrous)N-Acetylmuramyl-tripeptide + H2O -> L-alanine-D-glutamate-meso-2,6-diaminoheptanedioate + N-Acetyl-D-glucosamine(anhydrous)N-Acetylmuramic acid | periplasm | - | SEED_fig_6666666_289163_peg_3621 | -
Tripeptide (LalaDgluMdap) transport via ABC system (periplasm) | ATP [cytosol] + H2O [cytosol] + L-alanine-D-glutamate-meso-2,6-diaminoheptanedioate [periplasm] -> L-alanine-D-glutamate-meso-2,6-diaminoheptanedioate [cytosol] + ADP [cytosol] + H+ [cytosol] + Phosphate [cytosol] | several | - | SEED_fig_6666666_289163_peg_248 | -
Murein L,D-endopeptidase (murein5px3p) (periplasm) | H2O + Two disacharide linked murein units, pentapeptide corsslinked tripeptide (A2pm->A2pm) (middle of chain) -> Two linked disacharide pentapeptide and tripeptide murein units (uncrosslinked, middle of chain) | periplasm | - | SEED_fig_6666666_289163_peg_1121 or SEED_fig_6666666_289163_peg_2354 or SEED_fig_6666666_289163_peg_2767 or SEED_fig_6666666_289163_peg_353 or SEED_fig_6666666_289163_peg_839 or SEED_fig_6666666_289163_peg_997 | -
Murein lytic transglycosylase (murein4p3p) (periplasm) | Two linked disacharide tetrapeptide and tripeptide murein units (uncrosslinked, middle of chain) -> N-Acetyl-D-glucosamine(anhydrous)N-Acetylmuramyl-tripeptide + N-Acetyl-D-glucosamine(anhydrous)N-Acetylmuramyl-tetrapeptide | periplasm | - | SEED_fig_6666666_289163_peg_132 or SEED_fig_6666666_289163_peg_1364 or SEED_fig_6666666_289163_peg_2024 or SEED_fig_6666666_289163_peg_2279 or SEED_fig_6666666_289163_peg_3518 | -

Subsystem: Murein Recycling